A KEGG organism pathway
Organism: Astur gentilis (Northern goshawk) (Eukaryotes > Animals > Birds > Accipitriformes)
Derived from the reference map by orthology, which does not show that the pathway is active here.
Only part of this genome's gene assignments is listed here. (part 2 of 14)

## Reaction sequence 5
(2) N-Acetyl-D-glucosaminyldiphosphodolichol <=> N,N'-Chitobiosyldiphosphodolichol. UDP-N-acetyl-D-glucosamine + N-Acetyl-D-glucosaminyldiphosphodolichol <=> UDP + N,N'-Chitobiosyldiphosphodolichol (R05970, EC 2.4.1.141). Catalysed by beta-1,4-N-acetylglucosaminyltransferase: ALG13 (126050354); beta-1,4-N-acetylglucosaminyltransferase: ALG14 (126041535).
(3) N,N'-Chitobiosyldiphosphodolichol <=> (GlcNAc)2 (Man)1 (PP-Dol)1. GDP-D-mannose + N,N'-Chitobiosyldiphosphodolichol <=> GDP + G00003 (R05972, EC 2.4.1.142). Catalysed by beta-1,4-mannosyltransferase: ALG1 (126034298).
(4) (GlcNAc)2 (Man)1 (PP-Dol)1 <=> (GlcNAc)2 (Man)2 (PP-Dol)1. GDP-D-mannose + G00003 <=> GDP + G00004 (R05973, EC 2.4.1.132). Catalysed by alpha-1,3/alpha-1,6-mannosyltransferase: ALG2 (126051345).
(5) (GlcNAc)2 (Man)2 (PP-Dol)1 <=> (GlcNAc)2 (Man)3 (PP-Dol)1. GDP-D-mannose + G00004 <=> GDP + G00005 (R06238, EC 2.4.1.257). Catalysed by alpha-1,3/alpha-1,6-mannosyltransferase: ALG2.
(6) (GlcNAc)2 (Man)3 (PP-Dol)1 <=> (GlcNAc)2 (Man)4 (PP-Dol)1. G00005 + GDP-D-mannose <=> G10526 + GDP (R06127, EC 2.4.1.131). Catalysed by alpha-1,2-mannosyltransferase: ALG11 (126045126).
(7) (GlcNAc)2 (Man)4 (PP-Dol)1 <=> (GlcNAc)2 (Man)5 (PP-Dol)1. G10526 + GDP-D-mannose <=> G00006 + GDP (R06128, EC 2.4.1.131). Catalysed by alpha-1,2-mannosyltransferase: ALG11.
(8) (GlcNAc)2 (Man)5 (PP-Dol)1 <=> (GlcNAc)2 (Man)6 (PP-Dol)1. Dolichyl phosphate D-mannose + G00006 <=> Dolichyl phosphate + G10595 (R06258, EC 2.4.1.258). Catalysed by alpha-1,3-mannosyltransferase: ALG3 (126039796).
(9) (GlcNAc)2 (Man)6 (PP-Dol)1 <=> (GlcNAc)2 (Man)7 (PP-Dol)1. Dolichyl phosphate D-mannose + G10595 <=> Dolichyl phosphate + G10596 (R06259, EC 2.4.1.259). Catalysed by alpha-1,2-mannosyltransferase: ALG9 (126038272).
(10) (GlcNAc)2 (Man)7 (PP-Dol)1 <=> (GlcNAc)2 (Man)8 (PP-Dol)1. Dolichyl phosphate D-mannose + G10596 <=> Dolichyl phosphate + G10597 (R06260, EC 2.4.1.260). Catalysed by alpha-1,6-mannosyltransferase: ALG12 (126044318).
(11) (GlcNAc)2 (Man)8 (PP-Dol)1 <=> (GlcNAc)2 (Man)9 (PP-Dol)1. Dolichyl phosphate D-mannose + G10597 <=> Dolichyl phosphate + G00007 (R06261, EC 2.4.1.261). Catalysed by alpha-1,2-mannosyltransferase: ALG9.
(12) From the substrate of step 1: Dolichyl phosphate <=> Dolichyl beta-D-glucosyl phosphate. UDP-glucose + Dolichyl phosphate <=> UDP + Dolichyl beta-D-glucosyl phosphate (R01005, EC 2.4.1.117). Catalysed by dolichyl-phosphate beta-glucosyltransferase: ALG5 (126048402).
(13) Dolichyl beta-D-glucosyl phosphate + (GlcNAc)2 (Man)9 (PP-Dol)1 <=> (Glc)1 (GlcNAc)2 (Man)9 (PP-Dol)1. Dolichyl D-glucosyl phosphate + G00007 <=> Dolichyl phosphate + G10598 (R06262, EC 2.4.1.267). Catalysed by alpha-1,3-glucosyltransferase: ALG6 (126041580).
(14) (Glc)1 (GlcNAc)2 (Man)9 (PP-Dol)1 <=> (Glc)2 (GlcNAc)2 (Man)9 (PP-Dol)1. Dolichyl D-glucosyl phosphate + G10598 <=> Dolichyl phosphate + G10599 (R06263, EC 2.4.1.265). Catalysed by alpha-1,3-glucosyltransferase: ALG8 (126048372).
(15) (Glc)2 (GlcNAc)2 (Man)9 (PP-Dol)1 <=> (Glc)3 (GlcNAc)2 (Man)9 (PP-Dol)1. Dolichyl D-glucosyl phosphate + G10599 <=> Dolichyl phosphate + G00008 (R06264, EC 2.4.1.256). Catalysed by alpha-1,2-glucosyltransferase: ALG10 (126044382).

## Reaction sequence 6
(1) Acetyl-CoA + Oxaloacetate <=> Citrate. Citrate + CoA <=> Acetyl-CoA + H2O + Oxaloacetate (R00351, EC 2.3.3.1). Catalysed by citrate synthase: CS (126046511).
(2) Citrate <=> Isocitrate. Citrate <=> cis-Aconitate + H2O (R01325, EC 4.2.1.3). Catalysed by aconitate hydratase: ACO1 (126036298), ACO2 (126047638). Then: Isocitrate <=> cis-Aconitate + H2O (R01900, EC 4.2.1.3). Catalysed by aconitate hydratase: ACO1, ACO2. Alternatively: Citrate <=> Isocitrate (R01324, EC 4.2.1.3). Catalysed by aconitate hydratase: ACO1, ACO2.
(3) Isocitrate <=> 2-Oxoglutarate. Isocitrate + NADP+ <=> Oxalosuccinate + NADPH + H+ (R01899, EC 1.1.1.42). Catalysed by isocitrate dehydrogenase: IDH1 (126038285), IDH2 (126043590). Then: Oxalosuccinate <=> 2-Oxoglutarate + CO2 (R00268, EC 1.1.1.42). Catalysed by isocitrate dehydrogenase: IDH1, IDH2. Alternatively: Isocitrate + NADP+ <=> 2-Oxoglutarate + CO2 + NADPH + H+ (R00267, EC 1.1.1.42). Catalysed by isocitrate dehydrogenase: IDH1, IDH2. Alternatively: Isocitrate + NAD+ <=> 2-Oxoglutarate + CO2 + NADH + H+ (R00709, EC 1.1.1.41). Catalysed by isocitrate dehydrogenase (NAD+): IDH3G (126035209), IDH3A (126044056), IDH3B (126051697).
(4) 2-Oxoglutarate + Enzyme N6-(lipoyl)lysine => [Dihydrolipoyllysine-residue succinyltransferase] S-succinyldihydrolipoyllysine. 2-Oxoglutarate + Thiamin diphosphate <=> 3-Carboxy-1-hydroxypropyl-ThPP + CO2 (R00621, EC 1.2.4.2). Catalysed by 2-oxoglutarate dehydrogenase E1 component: OGDHL (126042519), OGDH (126051483). Then: 3-Carboxy-1-hydroxypropyl-ThPP + Enzyme N6-(lipoyl)lysine <=> [Dihydrolipoyllysine-residue succinyltransferase] S-succinyldihydrolipoyllysine + Thiamin diphosphate (R03316, EC 1.2.4.2). Catalysed by 2-oxoglutarate dehydrogenase E1 component: OGDHL, OGDH. Alternatively: 2-Oxoglutarate + Enzyme N6-(lipoyl)lysine <=> [Dihydrolipoyllysine-residue succinyltransferase] S-succinyldihydrolipoyllysine + CO2 (R01700, EC 1.2.4.2). Catalysed by 2-oxoglutarate dehydrogenase E1 component: OGDHL, OGDH.
(5) [Dihydrolipoyllysine-residue succinyltransferase] S-succinyldihydrolipoyllysine => Succinyl-CoA + Enzyme N6-(dihydrolipoyl)lysine. Succinyl-CoA + Enzyme N6-(dihydrolipoyl)lysine <=> CoA + [Dihydrolipoyllysine-residue succinyltransferase] S-succinyldihydrolipoyllysine (R02570, EC 2.3.1.61). Catalysed by 2-oxoglutarate dehydrogenase E2 component (dihydrolipoamide succinyltransferase): DLST (126049236).
(6) Enzyme N6-(dihydrolipoyl)lysine <=> Enzyme N6-(lipoyl)lysine. Enzyme N6-(dihydrolipoyl)lysine + NAD+ <=> Enzyme N6-(lipoyl)lysine + NADH + H+ (R07618, EC 1.8.1.4). Catalysed by dihydrolipoyl dehydrogenase: DLD (126044340).
(7) Succinyl-CoA <=> Succinate. GTP + Succinate + CoA <=> GDP + Orthophosphate + Succinyl-CoA (R00432, EC 6.2.1.4). Catalysed by succinyl-CoA synthetase alpha subunit: SUCLG1 (126052007); succinyl-CoA synthetase beta subunit: SUCLA2 (126045252), SUCLG2 (126049831). Alternatively: ITP + Succinate + CoA <=> IDP + Orthophosphate + Succinyl-CoA (R00727, EC 6.2.1.4). Catalysed by succinyl-CoA synthetase alpha subunit: SUCLG1; succinyl-CoA synthetase beta subunit: SUCLA2, SUCLG2.
(8) Succinate <=> Fumarate. Quinone + Succinate <=> Hydroquinone + Fumarate (R02164, EC 1.3.5.1). Catalysed by succinate dehydrogenase (ubiquinone) flavoprotein subunit: SDHA (126051295); succinate dehydrogenase (ubiquinone) iron-sulfur subunit: SDHB (126039802); succinate dehydrogenase (ubiquinone) cytochrome b560 subunit: SDHC (126040326); succinate dehydrogenase (ubiquinone) membrane anchor subunit: SDHD (126038204).
(9) Fumarate <=> (S)-Malate. (S)-Malate <=> Fumarate + H2O (R01082, EC 4.2.1.2). Catalysed by fumarate hydratase, class II: FH (126051297).
(10) (S)-Malate <=> Oxaloacetate. (S)-Malate + NAD+ <=> Oxaloacetate + NADH + H+ (R00342, EC 1.1.1.37). Catalysed by malate dehydrogenase: MDH1 (126038265); malate dehydrogenase: MDH2 (126039652).

## Reaction sequence 7
(1) beta-D-Glucose 6-phosphate <=> D-Glucono-1,5-lactone 6-phosphate. beta-D-Glucose 6-phosphate + NADP+ <=> D-Glucono-1,5-lactone 6-phosphate + NADPH + H+ (R02736, EC 1.1.1.363, 1.1.1.49). Catalysed by hexose-6-phosphate dehydrogenase: H6PD (126042575).
(2) D-Glucono-1,5-lactone 6-phosphate <=> 6-Phospho-D-gluconate. D-Glucono-1,5-lactone 6-phosphate + H2O <=> 6-Phospho-D-gluconate (R02035, EC 3.1.1.31). Catalysed by 6-phosphogluconolactonase: PGLS (126043231); hexose-6-phosphate dehydrogenase: H6PD.
(3) 6-Phospho-D-gluconate <=> D-Ribulose 5-phosphate. 6-Phospho-D-gluconate + NADP+ <=> D-Ribulose 5-phosphate + CO2 + NADPH + H+ (R01528, EC 1.1.1.44). Catalysed by 6-phosphogluconate dehydrogenase: PGD (126046486). Alternatively: 6-Phospho-D-gluconate + NAD+ <=> D-Ribulose 5-phosphate + CO2 + NADH + H+ (R10221, EC 1.1.1.343). Catalysed by 6-phosphogluconate dehydrogenase: PGD.
(4) D-Ribulose 5-phosphate <=> D-Xylulose 5-phosphate (R01529, EC 5.1.3.1). Catalysed by ribulose-phosphate 3-epimerase: RPE (126043750).
(5) From the product of step 3: D-Ribulose 5-phosphate <=> D-Ribose 5-phosphate. D-Ribose 5-phosphate <=> D-Ribulose 5-phosphate (R01056, EC 5.3.1.6). Catalysed by ribose 5-phosphate isomerase A: RPIA (126052010).
(6) D-Ribose 5-phosphate + D-Xylulose 5-phosphate <=> Sedoheptulose 7-phosphate + D-Glyceraldehyde 3-phosphate. Sedoheptulose 7-phosphate + D-Glyceraldehyde 3-phosphate <=> D-Ribose 5-phosphate + D-Xylulose 5-phosphate (R01641, EC 2.2.1.1). Catalysed by transketolase: TKT (126049540).
(7) Sedoheptulose 7-phosphate + D-Glyceraldehyde 3-phosphate <=> D-Erythrose 4-phosphate + D-Fructose 6-phosphate (R08575, EC 2.2.1.2). Catalysed by transaldolase: TALDO1 (126047522).
(8) D-Erythrose 4-phosphate + D-Xylulose 5-phosphate <=> D-Fructose 6-phosphate + D-Glyceraldehyde 3-phosphate. D-Fructose 6-phosphate + D-Glyceraldehyde 3-phosphate <=> D-Erythrose 4-phosphate + D-Xylulose 5-phosphate (R01067, EC 2.2.1.1). Catalysed by transketolase: TKT.
(9) D-Fructose 6-phosphate <=> alpha-D-Glucose 6-phosphate. alpha-D-Glucose 6-phosphate <=> D-Fructose 6-phosphate (R13199, EC 5.3.1.9). Catalysed by glucose-6-phosphate isomerase: GPI (126040838).
(10) alpha-D-Glucose 6-phosphate <=> beta-D-Glucose 6-phosphate (R02739, EC 5.3.1.9). Catalysed by glucose-6-phosphate isomerase: GPI.

## Reaction sequence 8
(1) alpha-D-Glucose <=> alpha-D-Glucose 6-phosphate. ATP + alpha-D-Glucose <=> ADP + alpha-D-Glucose 6-phosphate (R01786, EC 2.7.1.1, 2.7.1.2). Catalysed by hexokinase: HK1 (126042703), 126043031, HK3 (126050777), 126051671; glucokinase: GCK (126051542). Alternatively: alpha-D-Glucose + ADP <=> alpha-D-Glucose 6-phosphate + AMP (R09085, EC 2.7.1.147). Catalysed by ADP-dependent glucokinase: ADPGK (126043649).
(2) alpha-D-Glucose 6-phosphate <=> D-Fructose 6-phosphate. Reaction R13199 (GPI), as in step 9 of reaction sequence 7.
(3) D-Fructose 6-phosphate <=> D-Fructose 1,6-bisphosphate. ATP + D-Fructose 6-phosphate <=> ADP + D-Fructose 1,6-bisphosphate (R00756, EC 2.7.1.11). Catalysed by 6-phosphofructokinase 1: PFKP (126037626), PFKL (126039474), PFKM (126046438).
(4) D-Fructose 1,6-bisphosphate <=> Glycerone phosphate + D-Glyceraldehyde 3-phosphate (R01068, EC 4.1.2.13). Catalysed by fructose-bisphosphate aldolase, class I: ALDOB (126036413), ALDOA (126037386), ALDOC (126039520).
(5) Glycerone phosphate <=> D-Glyceraldehyde 3-phosphate. D-Glyceraldehyde 3-phosphate <=> Glycerone phosphate (R01015, EC 5.3.1.1). Catalysed by triosephosphate isomerase (TIM): TPI1 (126049051).
(6) D-Glyceraldehyde 3-phosphate <=> 3-Phospho-D-glyceroyl phosphate. D-Glyceraldehyde 3-phosphate + Orthophosphate + NAD+ <=> 3-Phospho-D-glyceroyl phosphate + NADH + H+ (R01061, EC 1.2.1.12). Catalysed by glyceraldehyde 3-phosphate dehydrogenase (phosphorylating): GAPDH (126049028).
(7) 3-Phospho-D-glyceroyl phosphate <=> 3-Phospho-D-glycerate. ATP + 3-Phospho-D-glycerate <=> ADP + 3-Phospho-D-glyceroyl phosphate (R01512, EC 2.7.2.3). Catalysed by phosphoglycerate kinase: PGK1 (126050205).
(8) 3-Phospho-D-glycerate <=> 2-Phospho-D-glycerate. 2-Phospho-D-glycerate <=> 3-Phospho-D-glycerate (R01518, EC 5.4.2.11). Catalysed by 2,3-bisphosphoglycerate-dependent phosphoglycerate mutase: PGAM1 (126043204); bisphosphoglycerate/phosphoglycerate mutase: BPGM (126048074).
(9) 2-Phospho-D-glycerate <=> Phosphoenolpyruvate. 2-Phospho-D-glycerate <=> Phosphoenolpyruvate + H2O (R00658, EC 4.2.1.11). Catalysed by enolase 1/2/3: ENO3 (126034657), ENO1 (126042600), ENO2 (126049047); enolase 4: ENO4 (126042827).
(10) Phosphoenolpyruvate <=> Pyruvate. ATP + Pyruvate <=> ADP + Phosphoenolpyruvate (R00200, EC 2.7.1.40). Catalysed by pyruvate kinase: PKM (126043594).

## Reaction sequence 9 (genes listed for only part of it)
(1) 5-Phospho-alpha-D-ribose 1-diphosphate + L-Glutamine <=> 5-Phosphoribosylamine. 5-Phosphoribosylamine + Diphosphate + L-Glutamate <=> L-Glutamine + 5-Phospho-alpha-D-ribose 1-diphosphate + H2O (R01072, EC 2.4.2.14). Catalysed by amidophosphoribosyltransferase: PPAT (126035564).
(2) 5-Phosphoribosylamine <=> 5'-Phosphoribosylglycinamide. ATP + 5-Phosphoribosylamine + Glycine <=> ADP + Orthophosphate + 5'-Phosphoribosylglycinamide (R04144, EC 6.3.4.13). Catalysed by phosphoribosylamine--glycine ligase / phosphoribosylglycinamide formyltransferase / phosphoribosylformylglycinamidine cyclo-ligase: 126053197, GART (126053198).
(3) 5'-Phosphoribosylglycinamide <=> 5'-Phosphoribosyl-N-formylglycinamide. 10-Formyltetrahydrofolate + 5'-Phosphoribosylglycinamide <=> Tetrahydrofolate + 5'-Phosphoribosyl-N-formylglycinamide (R04325, EC 2.1.2.2). Catalysed by phosphoribosylamine--glycine ligase / phosphoribosylglycinamide formyltransferase / phosphoribosylformylglycinamidine cyclo-ligase: 126053197, GART.
(4) 5'-Phosphoribosyl-N-formylglycinamide <=> 2-(Formamido)-N1-(5'-phosphoribosyl)acetamidine. ATP + 5'-Phosphoribosyl-N-formylglycinamide + L-Glutamine + H2O <=> ADP + Orthophosphate + 2-(Formamido)-N1-(5'-phosphoribosyl)acetamidine + L-Glutamate (R04463, EC 6.3.5.3). Catalysed by phosphoribosylformylglycinamidine synthase: PFAS (126037045).
(5) 2-(Formamido)-N1-(5'-phosphoribosyl)acetamidine <=> Aminoimidazole ribotide. ATP + 2-(Formamido)-N1-(5'-phosphoribosyl)acetamidine <=> ADP + Orthophosphate + Aminoimidazole ribotide (R04208, EC 6.3.3.1). Catalysed by phosphoribosylamine--glycine ligase / phosphoribosylglycinamide formyltransferase / phosphoribosylformylglycinamidine cyclo-ligase: 126053197, GART.
(6) Aminoimidazole ribotide <=> 5-Carboxyamino-1-(5-phospho-D-ribosyl)imidazole. Reaction R07404.
(7) 5-Carboxyamino-1-(5-phospho-D-ribosyl)imidazole <=> 1-(5-Phospho-D-ribosyl)-5-amino-4-imidazolecarboxylate. Reaction R07405.
  Alternative to steps 6-7: Aminoimidazole ribotide <=> 1-(5-Phospho-D-ribosyl)-5-amino-4-imidazolecarboxylate. 1-(5-Phospho-D-ribosyl)-5-amino-4-imidazolecarboxylate <=> Aminoimidazole ribotide + CO2 (R04209, EC 4.1.1.21). Catalysed by phosphoribosylaminoimidazole carboxylase / phosphoribosylaminoimidazole-succinocarboxamide synthase: 126035542, 126035563.
(8) 1-(5-Phospho-D-ribosyl)-5-amino-4-imidazolecarboxylate <=> 1-(5'-Phosphoribosyl)-5-amino-4-(N-succinocarboxamide)-imidazole. ATP + 1-(5-Phospho-D-ribosyl)-5-amino-4-imidazolecarboxylate + L-Aspartate <=> ADP + Orthophosphate + 1-(5'-Phosphoribosyl)-5-amino-4-(N-succinocarboxamide)-imidazole (R04591, EC 6.3.2.6). Catalysed by phosphoribosylaminoimidazole carboxylase / phosphoribosylaminoimidazole-succinocarboxamide synthase: 126035542, 126035563.
(9) 1-(5'-Phosphoribosyl)-5-amino-4-(N-succinocarboxamide)-imidazole <=> 1-(5'-Phosphoribosyl)-5-amino-4-imidazolecarboxamide. 1-(5'-Phosphoribosyl)-5-amino-4-(N-succinocarboxamide)-imidazole <=> Fumarate + 1-(5'-Phosphoribosyl)-5-amino-4-imidazolecarboxamide (R04559, EC 4.3.2.2). Catalysed by adenylosuccinate lyase: ADSL (126047821).
(10) 1-(5'-Phosphoribosyl)-5-amino-4-imidazolecarboxamide <=> 1-(5'-Phosphoribosyl)-5-formamido-4-imidazolecarboxamide. 10-Formyltetrahydrofolate + 1-(5'-Phosphoribosyl)-5-amino-4-imidazolecarboxamide <=> Tetrahydrofolate + 1-(5'-Phosphoribosyl)-5-formamido-4-imidazolecarboxamide (R04560, EC 2.1.2.3). Catalysed by phosphoribosylaminoimidazolecarboxamide formyltransferase / IMP cyclohydrolase: ATIC (126039296).
(11) 1-(5'-Phosphoribosyl)-5-formamido-4-imidazolecarboxamide <=> IMP. IMP + H2O <=> 1-(5'-Phosphoribosyl)-5-formamido-4-imidazolecarboxamide (R01127, EC 3.5.4.10). Catalysed by phosphoribosylaminoimidazolecarboxamide formyltransferase / IMP cyclohydrolase: ATIC.

## Reaction sequence 10
(1) L-Lysine <=> N6-(L-1,3-Dicarboxypropyl)-L-lysine. N6-(L-1,3-Dicarboxypropyl)-L-lysine + NADP+ + H2O <=> L-Lysine + 2-Oxoglutarate + NADPH + H+ (R00716, EC 1.5.1.8). Catalysed by alpha-aminoadipic semialdehyde synthase: AASS (126044299).
(2) N6-(L-1,3-Dicarboxypropyl)-L-lysine <=> L-2-Aminoadipate 6-semialdehyde. N6-(L-1,3-Dicarboxypropyl)-L-lysine + NAD+ + H2O <=> L-Glutamate + L-2-Aminoadipate 6-semialdehyde + NADH + H+ (R02313, EC 1.5.1.9). Catalysed by alpha-aminoadipic semialdehyde synthase: AASS.
(3) L-2-Aminoadipate 6-semialdehyde <=> L-2-Aminoadipate. L-2-Aminoadipate 6-semialdehyde + NAD+ + H2O <=> L-2-Aminoadipate + NADH + H+ (R03102, EC 1.2.1.31). Catalysed by aldehyde dehydrogenase family 7 member A1: ALDH7A1 (126035839). Alternatively: L-2-Aminoadipate 6-semialdehyde + NADP+ + H2O <=> L-2-Aminoadipate + NADPH + H+ (R03103, EC 1.2.1.31). Catalysed by aldehyde dehydrogenase family 7 member A1: ALDH7A1.
(4) L-2-Aminoadipate <=> 2-Oxoadipate. L-2-Aminoadipate + 2-Oxoglutarate <=> 2-Oxoadipate + L-Glutamate (R01939, EC 2.6.1.39). Catalysed by kynurenine/2-aminoadipate aminotransferase: AADAT (126034437).
(5) 2-Oxoadipate + Enzyme N6-(lipoyl)lysine => [Dihydrolipoyllysine-residue succinyltransferase] S-glutaryldihydrolipoyllysine. 2-Oxoadipate + Enzyme N6-(lipoyl)lysine <=> [Dihydrolipoyllysine-residue succinyltransferase] S-glutaryldihydrolipoyllysine + CO2 (R01940, EC 1.2.4.-). Catalysed by 2-oxoadipate dehydrogenase E1 component: DHTKD1 (126044574). Alternatively: 2-Oxoadipate + Thiamin diphosphate <=> 4-Carboxy-1-hydroxybutyryl-ThPP + CO2 (R13166, EC 1.2.4.-). Catalysed by 2-oxoadipate dehydrogenase E1 component: DHTKD1. Then: 4-Carboxy-1-hydroxybutyryl-ThPP + Enzyme N6-(lipoyl)lysine <=> [Dihydrolipoyllysine-residue succinyltransferase] S-glutaryldihydrolipoyllysine + Thiamin diphosphate (R13167, EC 1.2.4.-). Catalysed by 2-oxoadipate dehydrogenase E1 component: DHTKD1.
(6) [Dihydrolipoyllysine-residue succinyltransferase] S-glutaryldihydrolipoyllysine => Glutaryl-CoA. Glutaryl-CoA + Enzyme N6-(dihydrolipoyl)lysine <=> CoA + [Dihydrolipoyllysine-residue succinyltransferase] S-glutaryldihydrolipoyllysine (R02571, EC 2.3.1.61). Catalysed by 2-oxoglutarate dehydrogenase E2 component (dihydrolipoamide succinyltransferase): DLST.
  Alternative to steps 5-6: 2-Oxoadipate <=> Glutaryl-CoA. 2-Oxoadipate + CoA + NAD+ <=> Glutaryl-CoA + CO2 + NADH + H+ (R01933, EC 1.2.1.-). Catalysed by dihydrolipoyl dehydrogenase: DLD; 2-oxoglutarate dehydrogenase E2 component (dihydrolipoamide succinyltransferase): DLST; 2-oxoadipate dehydrogenase E1 component: DHTKD1.
(7) New starting compound: Enzyme N6-(dihydrolipoyl)lysine <=> Enzyme N6-(lipoyl)lysine. Reaction R07618 (DLD), as in step 6 of reaction sequence 6.
(8) From the product of step 6: Glutaryl-CoA <=> Crotonoyl-CoA. Glutaryl-CoA + Electron-transferring flavoprotein <=> Crotonoyl-CoA + Reduced electron-transferring flavoprotein + CO2 (R02488, EC 1.3.8.6). Catalysed by glutaryl-CoA dehydrogenase: GCDH (126042928).
(9) Crotonoyl-CoA <=> (S)-3-Hydroxybutanoyl-CoA. Reaction R03026 (ECHS1, EHHADH, HADHA), as in step 26 of reaction sequence 2.
(10) (S)-3-Hydroxybutanoyl-CoA <=> Acetoacetyl-CoA. Reaction R01975 (HADH, EHHADH), as in step 27 of reaction sequence 2.

## Reaction sequence 11 (genes listed for only part of it)
(1) L-Methionine <=> S-Adenosyl-L-methionine. Orthophosphate + Diphosphate + S-Adenosyl-L-methionine <=> ATP + L-Methionine + H2O (R00177, EC 2.5.1.6). Catalysed by S-adenosylmethionine synthetase: 126036492, MAT1A (126042571), MAT2B (126050788), MAT2A (126051628).
(2) S-Adenosyl-L-methionine <=> S-Adenosylmethioninamine. S-Adenosyl-L-methionine + H+ <=> S-Adenosylmethioninamine + CO2 (R00178, EC 4.1.1.50). Catalysed by S-adenosylmethionine decarboxylase: AMD1 (126046014).
(3) S-Adenosylmethioninamine <=> 5'-Methylthioadenosine. S-Adenosylmethioninamine + Putrescine <=> 5'-Methylthioadenosine + Spermidine (R01920, EC 2.5.1.16). Catalysed by spermidine synthase: SRM (126041564).
(4) 5'-Methylthioadenosine <=> 5-Methylthio-D-ribose. Reaction R01401.
(5) 5-Methylthio-D-ribose <=> S-Methyl-5-thio-D-ribose 1-phosphate. Reaction R04143.
  Alternative to steps 4-5: 5'-Methylthioadenosine <=> S-Methyl-5-thio-D-ribose 1-phosphate. 5'-Methylthioadenosine + Orthophosphate <=> Adenine + S-Methyl-5-thio-D-ribose 1-phosphate (R01402, EC 2.4.2.28). Catalysed by 5'-methylthioadenosine phosphorylase: MTAP (126036300); purine-nucleoside/S-methyl-5'-thioadenosine phosphorylase / adenosine deaminase: LACC1 (126045136).
(6) S-Methyl-5-thio-D-ribose 1-phosphate <=> S-Methyl-5-thio-D-ribulose 1-phosphate (R04420, EC 5.3.1.23). Catalysed by methylthioribose-1-phosphate isomerase: MRI1 (126042926).
(7) S-Methyl-5-thio-D-ribulose 1-phosphate <=> 2,3-Diketo-5-methylthiopentyl-1-phosphate. S-Methyl-5-thio-D-ribulose 1-phosphate <=> 2,3-Diketo-5-methylthiopentyl-1-phosphate + H2O (R07392, EC 4.2.1.109). Catalysed by methylthioribulose-1-phosphate dehydratase: APIP (126049177).
(8) 2,3-Diketo-5-methylthiopentyl-1-phosphate <=> 2-Hydroxy-3-keto-5-methylthiopentenyl-1-phosphate. Reaction R07393.
(9) 2-Hydroxy-3-keto-5-methylthiopentenyl-1-phosphate <=> 1,2-Dihydroxy-5-(methylthio)pent-1-en-3-one. Reaction R07394.
  Alternative to steps 8-9: 2,3-Diketo-5-methylthiopentyl-1-phosphate <=> 1,2-Dihydroxy-5-(methylthio)pent-1-en-3-one. 2,3-Diketo-5-methylthiopentyl-1-phosphate + H2O <=> 1,2-Dihydroxy-5-(methylthio)pent-1-en-3-one + Orthophosphate (R07395, EC 3.1.3.77). Catalysed by enolase-phosphatase E1: ENOPH1 (126044898).
(10) 1,2-Dihydroxy-5-(methylthio)pent-1-en-3-one <=> 4-Methylthio-2-oxobutanoic acid. 1,2-Dihydroxy-5-(methylthio)pent-1-en-3-one + Oxygen <=> 4-Methylthio-2-oxobutanoic acid + Formate (R07364, EC 1.13.11.54). Catalysed by 1,2-dihydroxy-3-keto-5-methylthiopentene dioxygenase: ADI1 (126046509).
(11) 4-Methylthio-2-oxobutanoic acid <=> L-Methionine. 4-Methylthio-2-oxobutanoic acid + L-Glutamate <=> L-Methionine + 2-Oxoglutarate (R07396, EC 2.6.1.5). Catalysed by tyrosine aminotransferase: TAT (126040413).

## Reaction sequence 12
(1) Oxaloacetate <=> Phosphoenolpyruvate. GTP + Oxaloacetate <=> GDP + Phosphoenolpyruvate + CO2 (R00431, EC 4.1.1.32). Catalysed by phosphoenolpyruvate carboxykinase (GTP): PCK2 (126037266), PCK1 (126045437). Alternatively: ITP + Oxaloacetate <=> IDP + Phosphoenolpyruvate + CO2 (R00726, EC 4.1.1.32). Catalysed by phosphoenolpyruvate carboxykinase (GTP): PCK2, PCK1.
(2) Phosphoenolpyruvate <=> 2-Phospho-D-glycerate. Reaction R00658 (ENO3, ENO1, ENO2, ENO4), as in step 9 of reaction sequence 8.
(3) 2-Phospho-D-glycerate <=> 3-Phospho-D-glycerate. Reaction R01518 (PGAM1, BPGM), as in step 8 of reaction sequence 8.
(4) 3-Phospho-D-glycerate <=> 3-Phospho-D-glyceroyl phosphate. Reaction R01512 (PGK1), as in step 7 of reaction sequence 8.
(5) 3-Phospho-D-glyceroyl phosphate <=> D-Glyceraldehyde 3-phosphate. Reaction R01061 (GAPDH), as in step 6 of reaction sequence 8.
(6) D-Glyceraldehyde 3-phosphate <=> Glycerone phosphate. Reaction R01015 (TPI1), as in step 5 of reaction sequence 8.
(7) Glycerone phosphate + D-Glyceraldehyde 3-phosphate <=> D-Fructose 1,6-bisphosphate. Reaction R01068 (ALDOB, ALDOA, ALDOC), as in step 4 of reaction sequence 8.
(8) D-Fructose 1,6-bisphosphate <=> D-Fructose 6-phosphate. D-Fructose 1,6-bisphosphate + H2O <=> D-Fructose 6-phosphate + Orthophosphate (R00762, EC 3.1.3.11). Catalysed by fructose-1,6-bisphosphatase I: 126035964, 126036461.

## Reaction sequence 13
(1) (GlcNAc)3 (Man)5 (Asn)1 <=> (GlcNAc)3 (Man)3 (Asn)1. G00013 + 2 H2O <=> G00014 + 2 alpha-D-Mannose (R05984, EC 3.2.1.114). Catalysed by alpha-mannosidase II: MAN2A1 (126036159), MAN2A2 (126044133).
(2) (GlcNAc)3 (Man)3 (Asn)1 <=> (GlcNAc)4 (Man)3 (Asn)1. UDP-N-acetyl-D-glucosamine + G00014 <=> UDP + G00015 (R05985, EC 2.4.1.143). Catalysed by alpha-1,6-mannosyl-glycoprotein beta-1,2-N-acetylglucosaminyltransferase: MGAT2 (126050615).
(3) (GlcNAc)4 (Man)3 (Asn)1 <=> (GlcNAc)5 (Man)3 (Asn)1. UDP-N-acetyl-D-glucosamine + G00015 <=> UDP + G00019 (R05986, EC 2.4.1.144). Catalysed by beta-1,4-mannosyl-glycoprotein beta-1,4-N-acetylglucosaminyltransferase: MGAT3 (126047695).
(4) From the product of step 2: (GlcNAc)4 (Man)3 (Asn)1 <=> (GlcNAc)5 (Man)3 (Asn)1. UDP-N-acetyl-D-glucosamine + G00015 <=> UDP + G00020 (R05987, EC 2.4.1.145). Catalysed by alpha-1,3-mannosylglycoprotein beta-1,4-N-acetylglucosaminyltransferase A/B: MGAT4D (126044667), MGAT4B (126050928), MGAT4A (126052996).
(5) (GlcNAc)5 (Man)3 (Asn)1 <=> (GlcNAc)6 (Man)3 (Asn)1. UDP-N-acetyl-D-glucosamine + G00020 <=> UDP + G00021 (R05991, EC 2.4.1.155). Catalysed by alpha-1,3(6)-mannosylglycoprotein beta-1,6-N-acetyl-glucosaminyltransferase: MGAT5 (126039664); mannosyl alpha-1,6-glycoprotein beta-1,6-N-acetyl-glucosaminyltransferase, isozyme B: MGAT5B (126043865).
(6) (GlcNAc)6 (Man)3 (Asn)1 <=> (GlcNAc)7 (Man)3 (Asn)1. UDP-N-acetyl-D-glucosamine + G00021 <=> UDP + G00022 (R05992, EC 2.4.1.201). Catalysed by alpha-1,3-mannosylglycoprotein beta-1,4-N-acetylglucosaminyltransferase C: MGAT4C (126034580), 126051914.
(7) From the product of step 2: (GlcNAc)4 (Man)3 (Asn)1 <=> Core fucose. GDP-L-fucose + G00015 <=> GDP + Core fucose (R05988, EC 2.4.1.68). Catalysed by glycoprotein 6-alpha-L-fucosyltransferase: FUT8 (126049371).
(8) Core fucose <=> (Gal)2 (GlcNAc)4 (LFuc)1 (Man)3 (Asn)1. 2 UDP-D-galactose + Core fucose <=> 2 UDP + G00017 (R05989, EC 2.4.1.38). Catalysed by beta-1,4-galactosyltransferase 1: B4GALT1 (126036022); beta-1,4-galactosyltransferase 2: B4GALT2 (126042125); beta-1,4-galactosyltransferase 3: B4GALT3 (126040781), 126048935.
(9) (Gal)2 (GlcNAc)4 (LFuc)1 (Man)3 (Asn)1 <=> DS 3. 2 CMP-N-acetylneuraminate + G00017 <=> 2 CMP + DS 3 (R05990, EC 2.4.3.1). Catalysed by beta-galactoside alpha-2,6-sialyltransferase (sialyltransferase 1): ST6GAL1 (126039273).

## Reaction sequence 14
(1) AMP <=> IMP. AMP + H2O <=> IMP + Ammonia (R00181, EC 3.5.4.6). Catalysed by AMP deaminase: AMPD3 (126047442), AMPD1 (126051883), AMPD2 (126052215).
(2) IMP <=> Inosine. IMP + H2O <=> Inosine + Orthophosphate (R01126, EC 3.1.3.5). Catalysed by 5'-nucleotidase: NT5M (126034102), NT5C2 (126042895), NT5C (126043597), NT5C1B (126046395), 126047290, NT5C1A (126047356), 126051488; 5'-nucleotidase: NT5E (126046124).
(3) From the substrate of step 1: AMP <=> Adenosine. AMP + H2O <=> Adenosine + Orthophosphate (R00183, EC 3.1.3.5). Catalysed by 5'-nucleotidase: NT5M, NT5C2, NT5C, NT5C1B, 126047290, NT5C1A, 126051488; 5'-nucleotidase: NT5E.
(4) Adenosine <=> Inosine. Adenosine + H2O <=> Inosine + Ammonia (R01560, EC 3.5.4.4). Catalysed by adenosine deaminase: ADA (126045828); purine-nucleoside/S-methyl-5'-thioadenosine phosphorylase / adenosine deaminase: LACC1; adenosine deaminase CECR1: ADA2 (126047749).
(5) Inosine <=> Hypoxanthine. Inosine + Orthophosphate <=> Hypoxanthine + alpha-D-Ribose 1-phosphate (R01863, EC 2.4.2.1). Catalysed by purine-nucleoside phosphorylase: PNP (126041187); purine-nucleoside/S-methyl-5'-thioadenosine phosphorylase / adenosine deaminase: LACC1.
(6) Hypoxanthine <=> Xanthine. Hypoxanthine + NAD+ + H2O <=> Xanthine + NADH + H+ (R01768, EC 1.17.1.4). Catalysed by xanthine dehydrogenase/oxidase: XDH (126052813). Alternatively: Hypoxanthine + Oxygen + H2O <=> Xanthine + Hydrogen peroxide (R01769, EC 1.17.3.2). Catalysed by xanthine dehydrogenase/oxidase: XDH.
(7) Xanthine <=> Urate. Xanthine + NAD+ + H2O <=> Urate + NADH + H+ (R02103, EC 1.17.1.4). Catalysed by xanthine dehydrogenase/oxidase: XDH. Alternatively: Xanthine + H2O + Oxygen <=> Urate + Hydrogen peroxide (R02107, EC 1.17.3.2). Catalysed by xanthine dehydrogenase/oxidase: XDH.

Name of this pathway: Metabolic pathways - Astur gentilis (Northern goshawk)
KEGG pathway agen01100
